A KEGG organism pathway
Organism: Chlamydia pecorum W73 (Prokaryotes > Bacteria > Chlamydiota > Chlamydia)
Genes are placed on KEGG's reference pathway by orthology. The organism may not use every step.

## Reactions
- L-Aspartate => 4-Phospho-L-aspartate. ATP + L-Aspartate <=> ADP + 4-Phospho-L-aspartate (R00480, EC 2.7.2.4). Catalysed by aspartate kinase: lysC (CPE2_0684).
- 4-Phospho-L-aspartate => L-Aspartate 4-semialdehyde. L-Aspartate 4-semialdehyde + Orthophosphate + NADP+ <=> 4-Phospho-L-aspartate + NADPH + H+ (R02291, EC 1.2.1.11). Catalysed by aspartate-semialdehyde dehydrogenase: asd (CPE2_0685).
- Links 2-Oxoglutarate + L-Phenylalanine and L-Glutamate + Phenylpyruvate. L-Phenylalanine + 2-Oxoglutarate <=> Phenylpyruvate + L-Glutamate (R00694, EC 2.6.1.1). Catalysed by aspartate aminotransferase: CPE2_0006.
- Links 2-Oxoglutarate + L-Tyrosine and L-Glutamate + 3-(4-Hydroxyphenyl)pyruvate. L-Tyrosine + 2-Oxoglutarate <=> 3-(4-Hydroxyphenyl)pyruvate + L-Glutamate (R00734, EC 2.6.1.1). Catalysed by aspartate aminotransferase: CPE2_0006.
- 2-Oxoglutarate => Succinyl-CoA. 2-Oxoglutarate + CoA + NAD+ <=> Succinyl-CoA + CO2 + NADH + H+ (R08549, EC 1.2.1.105). Catalysed by 2-oxoglutarate dehydrogenase E1 component: sucA (CPE2_0404); dihydrolipoyl dehydrogenase: lpdA (CPE2_0893); 2-oxoglutarate dehydrogenase E2 component (dihydrolipoamide succinyltransferase): CPE2_0223, sucB (CPE2_0405).
- 2-Oxoadipate => Glutaryl-CoA. 2-Oxoadipate + CoA + NAD+ <=> Glutaryl-CoA + CO2 + NADH + H+ (R01933, EC 1.2.1.-). Catalysed by dihydrolipoyl dehydrogenase: lpdA; 2-oxoglutarate dehydrogenase E2 component (dihydrolipoamide succinyltransferase): CPE2_0223, sucB.
- Pyruvate => Acetyl-CoA. Pyruvate + CoA + NAD+ <=> Acetyl-CoA + CO2 + NADH + H+ (R00209, EC 1.2.1.104). Catalysed by pyruvate dehydrogenase E1 component subunit alpha: pdhA (CPE2_0463); pyruvate dehydrogenase E1 component subunit beta: pdhB (CPE2_0462); dihydrolipoyl dehydrogenase: lpdA; pyruvate dehydrogenase E2 component (dihydrolipoyllysine-residue acetyltransferase): pdhC (CPE2_0461).
- 3-Methyl-2-oxobutanoic acid => 2-Methylpropanoyl-CoA. 3-Methyl-2-oxobutanoic acid + CoA + NAD+ <=> 2-Methylpropanoyl-CoA + CO2 + NADH + H+ (R01210, EC 1.2.1.25). Catalysed by dihydrolipoyl dehydrogenase: lpdA; 2-oxoisovalerate dehydrogenase E1 component: CPE2_0322.
- (S)-3-Methyl-2-oxopentanoic acid => (S)-2-Methylbutanoyl-CoA. (S)-3-Methyl-2-oxopentanoic acid + CoA + NAD+ <=> (S)-2-Methylbutanoyl-CoA + CO2 + NADH + H+ (R03171, EC 1.2.1.25). Catalysed by dihydrolipoyl dehydrogenase: lpdA; 2-oxoisovalerate dehydrogenase E1 component: CPE2_0322.
- Oxaloacetate <=> L-Aspartate. L-Aspartate + 2-Oxoglutarate <=> Oxaloacetate + L-Glutamate (R00355, EC 2.6.1.1). Catalysed by aspartate aminotransferase: CPE2_0006.
- 4-Methyl-2-oxopentanoate => 3-Methylbutanoyl-CoA. 4-Methyl-2-oxopentanoate + CoA + NAD+ <=> 3-Methylbutanoyl-CoA + CO2 + NADH + H+ (R01651, EC 1.2.1.25). Catalysed by dihydrolipoyl dehydrogenase: lpdA; 2-oxoisovalerate dehydrogenase E1 component: CPE2_0322.

The pathway described above: 2-Oxocarboxylic acid metabolism - Chlamydia pecorum W73
KEGG pathway cper01210
Class: Pathway map

2-Oxocarboxylic acids, also called 2-oxo acids and alpha-keto acids, are the most elementary set of metabolites that includes pyruvate (2-oxopropanoate), 2-oxobutanoate, oxaloacetate (2-oxosuccinate) and 2-oxoglutarate. This diagram illustrates the architecture of chain extension and modification reaction modules for 2-oxocarboxylic acids. The chain extension module RM001 is a tricarboxylic pathway where acetyl-CoA derived carbon is used to extend the chain length by one. The chain modification modules RM002 (including RM032) and RM033, together with a reductive amination step (RC00006 or RC00036), generate basic and branched-chain amino acids, respectively. The modification module RM030 is used in the biosynthesis of glucosinolates, a class of plant secondary metabolites, for conversion to oxime followed by addition of thio-glucose moiety. Furthermore, the chain extension from 2-oxoadipate to 2-oxosuberate is followed by coenzyme B biosynthesis in methonogenic archaea.

## Modules complete in this genome
- Citrate cycle, second carbon oxidation, 2-oxoglutarate => oxaloacetate (M00011)
- Pyruvate oxidation, pyruvate => acetyl-CoA (M00307)

## Related pathways
- Citrate cycle (TCA cycle); Alanine, aspartate and glutamate metabolism; Glycine, serine and threonine metabolism; Cysteine and methionine metabolism; Valine, leucine and isoleucine biosynthesis; Lysine biosynthesis; Lysine degradation; Pyruvate metabolism; Propanoate metabolism; Methane metabolism
